Cardiolipin Biosynthesis CL(8:0/15:0/15:0/18:2(9Z,11Z)) (SMP0310788)

Organism: Mus musculus
Category: Metabolite Pathway / Metabolic

Reactions among these elements
1. Dihydroxyacetone phosphate + NADH => Glycerol 3-phosphate + NAD; enzyme: Glycerol-3-phosphate dehydrogenase [NAD(+)], cytoplasmic (Gpd1)
2. Octanoyl-CoA + Glycerol 3-phosphate => Coenzyme A + LysoPA(8:0/0:0); enzyme: Glycerol-3-phosphate acyltransferase (Gpam)
3. LysoPA(8:0/0:0) + Pentadecanoyl-CoA => Coenzyme A + PA(8:0/15:0); enzyme: 1-Acyl-sn-glycerol-3-phosphate acyltransferase epsilon

Proteins
Glycerol-3-phosphate dehydrogenase [NAD(+)], cytoplasmic (Gpd1, P13707); Glycerol-3-phosphate dehydrogenase [NAD(+)], cytoplasmic (Gpd1, Q5DTS5); 1-Acyl-sn-glycerol-3-phosphate acyltransferase epsilon (Agpat5, Q9D1E8); 1-acyl-sn-glycerol-3-phosphate acyltransferase epsilon (Agpat5, Q8CGN6); Phosphatidate cytidylyltransferase 2 (Cds2, Q99L43); Phosphatidate cytidylyltransferase 2 (Cds2, Q6NSU1); CDP-diacylglycerol--glycerol-3-phosphate 3-phosphatidyltransferase, mitochondrial (Pgs1, Q8BHF7); CDP-diacylglycerol--glycerol-3-phosphate 3-phosphatidyltransferase, mitochondrial (Pgs1, Q8R4R7); Phosphatidylglycerophosphatase and protein-tyrosine phosphatase 1 (Ptpmt1, Q66GT5); Phosphatidylglycerophosphatase and protein-tyrosine phosphatase 1 (Ptpmt1, Q9D622); Glycerol-3-phosphate acyltransferase; Cardiolipin synthase

Genes in the diagram
Gpam, Crls1

Metabolites
Coenzyme A; Cytidine monophosphate; Cytidine triphosphate; Dihydroxyacetone phosphate; Glycerol 3-phosphate; Hydrogen Ion; LysoPA(8:0/0:0); NAD; NADH; Octanoyl-CoA; PA(8:0/15:0); Pentadecanoyl-CoA; PG(16:0/16:0); Phosphate; Pyrophosphate; Water

Description
Cardiolipin (CL) is an important component of the inner mitochondrial membrane where it constitutes about 20% of the total lipid composition. It is essential for the optimal function of numerous enzymes that are involved in mitochondrial energy metabolism (Wikipedia). Cardiolipin biosynthesis occurs mainly in the mitochondria, but there also exists an alternative synthesis route for CDP-diacylglycerol that takes place in the endoplasmic reticulum. This second route may supplement this pathway. All membrane-localized enzymes are coloured dark green in the image. First, dihydroxyacetone phosphate (or glycerone phosphate) from glycolysis is used by the cytosolic enzyme glycerol-3-phosphate dehydrogenase [NAD(+)] to synthesize sn-glycerol 3-phosphate. Second, the mitochondrial outer membrane enzyme glycerol-3-phosphate acyltransferase esterifies an acyl-group to the sn-1 position of sn-glycerol 3-phosphate to form 1-acyl-sn-glycerol 3-phosphate (lysophosphatidic acid or LPA). Third, the enzyme 1-acyl-sn-glycerol-3-phosphate acyltransferase converts LPA into phosphatidic acid (PA or 1,2-diacyl-sn-glycerol 3-phosphate) by esterifying an acyl-group to the sn-2 position of the glycerol backbone. PA is then transferred to the inner mitochondrial membrane to continue cardiolipin synthesis. Fourth, magnesium-dependent phosphatidate cytidylyltransferase catalyzes the conversion of PA into CDP-diacylglycerol. Fifth, CDP-diacylglycerol--glycerol-3-phosphate 3-phosphatidyltransferase synthesizes phosphatidylglycerophosphate (PGP). Sixth, phosphatidylglycerophosphatase and protein-tyrosine phosphatase dephosphorylates PGP to form phosphatidylglycerol (PG). Last, cardiolipin synthase catalyzes the synthesis of cardiolipin by transferring a phosphatidyl group from a second CDP-diacylglycerol to PG. It requires a divalent metal cation cofactor.

References
PMID 3027100, PMID 3755721, PMID 3015943, PMID 1721057, PMID 16682971, PMID 16141072